A KEGG organism pathway
Organism: Pleionea litopenaei (Prokaryotes > Bacteria > other Gammaproteobacteria > Pleionea) (part 6 of 7)
Derived from the reference map by orthology, which does not show that the pathway is active here.

## Further reactions
* 2-Phenylacetamide <=> Phenylacetic acid. 2-Phenylacetamide + H2O <=> Phenylacetic acid + Ammonia (R02540, EC 3.5.1.4). Catalysed by amidase: Q9312_03620, Q9312_08595.
* L-Phenylalanine <=> 2-Phenylacetamide. L-Phenylalanine + Oxygen <=> 2-Phenylacetamide + CO2 (R00698, EC 1.11.1.21). Catalysed by catalase-peroxidase: katG (Q9312_08535), katG (Q9312_16290).
* L-Phenylalanine <=> L-Tyrosine. Tetrahydrobiopterin + L-Phenylalanine + Oxygen <=> Dihydrobiopterin + L-Tyrosine + H2O (R01795, EC 1.14.16.1). Catalysed by phenylalanine-4-hydroxylase: phhA (Q9312_05215), phhA (Q9312_09275).
* Mandelonitrile <=> Prunasin. Prunasin + H2O <=> Mandelonitrile + D-Glucose (R02558, EC 3.2.1.21). Catalysed by beta-glucosidase: Q9312_17900.
* Prunasin <=> Amygdalin. Prunasin + D-Glucose <=> Amygdalin + H2O (R02985, EC 3.2.1.21). Catalysed by beta-glucosidase: Q9312_17900.
* Quercetin <=> Isoquercitrin. Isoquercitrin + H2O <=> Quercetin + beta-D-Glucose (R13065, EC 3.2.1.21). Catalysed by beta-glucosidase: Q9312_17900.
* 4-Coumaryl alcohol <=> p-Hydroxyphenyl lignin (R04007, EC 1.11.1.21). Catalysed by catalase-peroxidase: katG.
* Coniferyl alcohol <=> Guaiacyl lignin (R02596, EC 1.11.1.21). Catalysed by catalase-peroxidase: katG.
* Sinapyl alcohol <=> Syringyl lignin (R03919, EC 1.11.1.21). Catalysed by catalase-peroxidase: katG.
* Itaconate <=> Itaconyl-CoA. ATP + Itaconate + CoA <=> ADP + Orthophosphate + Itaconyl-CoA (R02404, EC 6.2.1.5). Catalysed by succinyl-CoA synthetase alpha subunit: sucD; succinyl-CoA synthetase beta subunit: sucC.
* 2-Aminomuconate <=> gamma-Oxalocrotonate. 2-Aminomuconate + H2O <=> gamma-Oxalocrotonate + Ammonia (R03887, EC 3.5.99.5). Catalysed by 2-aminomuconate deaminase: Q9312_09645.
* D-Fructose 6-phosphate <=> D-Fructose 1,6-bisphosphate. Diphosphate + D-Fructose 6-phosphate <=> Orthophosphate + D-Fructose 1,6-bisphosphate (R00764, EC 2.7.1.90). Catalysed by ATP-dependent phosphofructokinase / diphosphate-dependent phosphofructokinase: Q9312_06885.
* GTP <=> GMP. GTP + H2O <=> GMP + Diphosphate (R00426, EC 3.6.1.9). Catalysed by nucleoside triphosphate diphosphatase: mazG.
* GTP <=> Guanosine 3'-diphosphate 5'-triphosphate. ATP + GTP <=> AMP + Guanosine 3'-diphosphate 5'-triphosphate (R00429, EC 2.7.6.5). Catalysed by GTP pyrophosphokinase: relA (Q9312_06405); GTP diphosphokinase / guanosine-3',5'-bis(diphosphate) 3'-diphosphatase: spoT (Q9312_14235).
* Guanosine 3'-diphosphate 5'-triphosphate <=> Guanosine 3',5'-bis(diphosphate). Guanosine 3'-diphosphate 5'-triphosphate + H2O <=> Guanosine 3',5'-bis(diphosphate) + Orthophosphate (R03409, EC 3.6.1.11, 3.6.1.40). Catalysed by exopolyphosphatase / guanosine-5'-triphosphate,3'-diphosphate pyrophosphatase: ppx (Q9312_12265).
* Guanosine 3',5'-bis(diphosphate) <=> GDP. Guanosine 3',5'-bis(diphosphate) + H2O <=> GDP + Diphosphate (R00336, EC 3.1.7.2). Catalysed by GTP diphosphokinase / guanosine-3',5'-bis(diphosphate) 3'-diphosphatase: spoT.
* GDP <=> GTP. GTP + Pyruvate <=> GDP + Phosphoenolpyruvate (R00430, EC 2.7.1.40). Catalysed by pyruvate kinase: pyk.
* GTP <=> 3',5'-Cyclic GMP. GTP <=> 3',5'-Cyclic GMP + Diphosphate (R00434, EC 4.6.1.1). Catalysed by adenylate cyclase: Q9312_13880; adenylate cyclase, class 1: Q9312_13010.
* Guanine <=> GMP. GMP + Diphosphate <=> Guanine + 5-Phospho-alpha-D-ribose 1-diphosphate (R01229, EC 2.4.2.8). Catalysed by hypoxanthine phosphoribosyltransferase: Q9312_12945.
* Xanthine <=> Xanthosine 5'-phosphate. Xanthosine 5'-phosphate + Diphosphate <=> Xanthine + 5-Phospho-alpha-D-ribose 1-diphosphate (R02142, EC 2.4.2.8). Catalysed by hypoxanthine phosphoribosyltransferase: Q9312_12945.
* Xanthosine 5'-phosphate <=> Xanthosine. Xanthosine 5'-phosphate + H2O <=> Xanthosine + Orthophosphate (R02719, EC 3.1.3.5). Catalysed by 5'-nucleotidase: Q9312_04295; 5'/3'-nucleotidase: surE.
* dGTP <=> dGMP. dGTP + H2O <=> dGMP + Diphosphate (R01855, EC 3.6.1.-). Catalysed by XTP/dITP diphosphohydrolase: rdgB (Q9312_11775).
* Deoxyguanosine <=> dGMP. dGMP + H2O <=> Deoxyguanosine + Orthophosphate (R01968, EC 3.1.3.5, 3.1.3.89). Catalysed by 5'-nucleotidase: Q9312_04295; 5'/3'-nucleotidase: surE; 5'-deoxynucleotidase: yfbR (Q9312_17465).
* Dihydrofolate <=> Folate. Dihydrofolate + NAD+ <=> Folate + NADH + H+ (R02235, EC 1.5.1.3). Catalysed by dihydrofolate reductase: folA.
* Folate <=> Tetrahydrofolate. Tetrahydrofolate + 2 NAD+ <=> Folate + 2 NADH + 2 H+ (R00937, EC 1.5.1.3). Catalysed by dihydrofolate reductase: folA.
* Folinic acid <=> 5,10-Methenyltetrahydrofolate. ATP + Folinic acid + H+ <=> ADP + Orthophosphate + 5,10-Methenyltetrahydrofolate (R02301, EC 6.3.3.2). Catalysed by 5-formyltetrahydrofolate cyclo-ligase: Q9312_13395.
* Tetrahydrofolate <=> 10-Formyltetrahydrofolate. L-Methionyl-tRNA + 10-Formyltetrahydrofolate <=> Tetrahydrofolate + N-Formylmethionyl-tRNA (R03940, EC 2.1.2.9). Catalysed by methionyl-tRNA formyltransferase: fmt (Q9312_12315).
* Tetrahydrofolate <=> 5,10-Methenyltetrahydrofolate. 5'-Phosphoribosylglycinamide + 5,10-Methenyltetrahydrofolate + H2O <=> 5'-Phosphoribosyl-N-formylglycinamide + Tetrahydrofolate (R04326, EC 2.1.2.2). Catalysed by phosphoribosylglycinamide formyltransferase 1: purN.
* Folate <=> Tetrahydrofolate. Tetrahydrofolate + 2 NADP+ <=> Folate + 2 NADPH + 2 H+ (R00940, EC 1.5.1.3). Catalysed by dihydrofolate reductase: folA.
* Dihydrofolate <=> Folate. Dihydrofolate + NADP+ <=> Folate + NADPH + H+ (R02236, EC 1.5.1.3). Catalysed by dihydrofolate reductase: folA.
* Thiosulfate <=> Sulfite. Thiosulfate + Cyanide ion <=> Sulfite + Thiocyanate (R01931, EC 2.8.1.1). Catalysed by thiosulfate/3-mercaptopyruvate sulfurtransferase: Q9312_04725; thiosulfate sulfurtransferase: glpE (Q9312_14435).
* P1,P4-Bis(5'-adenosyl)tetraphosphate <=> ADP. P1,P4-Bis(5'-adenosyl)tetraphosphate + H2O <=> 2 ADP (R00125, EC 3.6.1.41). Catalysed by bis(5'-nucleosyl)-tetraphosphatase (symmetrical): Q9312_10990.
* AMP <=> Adenine. AMP + H2O <=> Adenine + D-Ribose 5-phosphate (R00182, EC 3.2.2.4). Catalysed by pyrimidine/purine-5'-nucleotide nucleosidase: ppnN (Q9312_05310).
* Adenosine <=> Adenine. Adenosine + Orthophosphate <=> Adenine + alpha-D-Ribose 1-phosphate (R01561, EC 2.4.2.1). Catalysed by purine-nucleoside/S-methyl-5'-thioadenosine phosphorylase / adenosine deaminase: pgeF.
* ATP <=> AMP. ATP + H2O <=> AMP + Diphosphate (R00087, EC 3.6.1.9). Catalysed by nucleoside triphosphate diphosphatase: mazG.
* ATP <=> 3',5'-Cyclic AMP. ATP <=> 3',5'-Cyclic AMP + Diphosphate (R00089, EC 4.6.1.1). Catalysed by adenylate cyclase: Q9312_13880; adenylate cyclase, class 1: Q9312_13010.
* 3',5'-Cyclic AMP <=> AMP. 3',5'-Cyclic AMP + H2O <=> AMP (R00191, EC 3.1.4.53). Catalysed by 3',5'-cyclic-AMP phosphodiesterase: cpdA (Q9312_09015).
* dATP <=> dADP. dATP + Pyruvate <=> dADP + Phosphoenolpyruvate (R01138, EC 2.7.1.40). Catalysed by pyruvate kinase: pyk.
* dADP <=> dAMP. ATP + dAMP <=> ADP + dADP (R01547, EC 2.7.4.3). Catalysed by adenylate kinase: adk.
* dAMP <=> Deoxyadenosine. dAMP + H2O <=> Deoxyadenosine + Orthophosphate (R02088, EC 3.1.3.5, 3.1.3.89). Catalysed by 5'-nucleotidase: Q9312_04295; 5'/3'-nucleotidase: surE; 5'-deoxynucleotidase: yfbR.
* L-Methionine <=> Methanethiol. L-Methionine + H2O <=> Methanethiol + Ammonia + 2-Oxobutanoate (R00654, EC 4.4.1.11). Catalysed by methionine-gamma-lyase: megL (Q9312_18005).
* L-Methionine <=> L-Methionine S-oxide. L-Methionine + Thioredoxin disulfide + H2O <=> L-Methionine S-oxide + Thioredoxin (R02025, EC 1.8.4.14). Catalysed by L-methionine (R)-S-oxide reductase: Q9312_03495.
* Cob(I)yrinate a,c diamide <=> Adenosyl cobyrinate a,c diamide. Cob(I)yrinate a,c diamide + ATP <=> Adenosyl cobyrinate a,c diamide + Triphosphate (R05220, EC 2.5.1.17). Catalysed by cob(I)alamin adenosyltransferase: Q9312_06320; cob(I)alamin adenosyltransferase: cobO.
* IMP <=> Hypoxanthine. IMP + Diphosphate <=> Hypoxanthine + 5-Phospho-alpha-D-ribose 1-diphosphate (R01132, EC 2.4.2.8). Catalysed by hypoxanthine phosphoribosyltransferase: Q9312_12945.
* Dimethylallyl diphosphate <=> tRNA containing 6-isopentenyladenosine. Dimethylallyl diphosphate + tRNA adenine <=> Diphosphate + tRNA containing 6-isopentenyladenosine (R01122, EC 2.5.1.75). Catalysed by tRNA dimethylallyltransferase: miaA (Q9312_08750).
* 3-Methyl-2-oxobutanoic acid <=> L-Valine. L-Valine + H2O + NAD+ <=> 3-Methyl-2-oxobutanoic acid + Ammonia + NADH + H+ (R01434, EC 1.4.1.9). Catalysed by leucine dehydrogenase: Q9312_03715.
* 3-Methyl-2-oxobutanoic acid <=> [Dihydrolipoyllysine-residue (2-methylpropanoyl)transferase] S-(2-methylpropanoyl)dihydrolipoyllysine. 3-Methyl-2-oxobutanoic acid + Enzyme N6-(lipoyl)lysine <=> [Dihydrolipoyllysine-residue (2-methylpropanoyl)transferase] S-(2-methylpropanoyl)dihydrolipoyllysine + CO2 (R01701, EC 1.2.4.4). Catalysed by 2-oxoisovalerate dehydrogenase E1 component subunit alpha: pdhA; 2-oxoisovalerate dehydrogenase E1 component subunit beta: Q9312_03605.
* 2-Oxobutanoate <=> 2-(alpha-Hydroxypropyl)thiamine diphosphate. 2-Oxobutanoate + Thiamin diphosphate <=> 2-(alpha-Hydroxypropyl)thiamine diphosphate + CO2 (R10996, EC 1.2.4.4). Catalysed by 2-oxoisovalerate dehydrogenase E1 component subunit alpha: pdhA; 2-oxoisovalerate dehydrogenase E1 component subunit beta: Q9312_03605.
* 2-(alpha-Hydroxypropyl)thiamine diphosphate <=> Enzyme N6-(S-propyldihydrolipoyl)lysine. 2-(alpha-Hydroxypropyl)thiamine diphosphate + Enzyme N6-(lipoyl)lysine <=> Enzyme N6-(S-propyldihydrolipoyl)lysine + Thiamin diphosphate (R10997, EC 1.2.4.4). Catalysed by 2-oxoisovalerate dehydrogenase E1 component subunit alpha: pdhA; 2-oxoisovalerate dehydrogenase E1 component subunit beta: Q9312_03605.
* (S)-3-Methyl-2-oxopentanoic acid <=> L-Isoleucine. L-Isoleucine + NAD+ + H2O <=> (S)-3-Methyl-2-oxopentanoic acid + Ammonia + NADH + H+ (R02196, EC 1.4.1.9). Catalysed by leucine dehydrogenase: Q9312_03715.
* (S)-3-Methyl-2-oxopentanoic acid <=> [Dihydrolipoyllysine-residue (2-methylpropanoyl)transferase] S-(2-methylbutanoyl)dihydrolipoyllysine. (S)-3-Methyl-2-oxopentanoic acid + Enzyme N6-(lipoyl)lysine <=> [Dihydrolipoyllysine-residue (2-methylpropanoyl)transferase] S-(2-methylbutanoyl)dihydrolipoyllysine + CO2 (R04225, EC 1.2.4.4). Catalysed by 2-oxoisovalerate dehydrogenase E1 component subunit alpha: pdhA; 2-oxoisovalerate dehydrogenase E1 component subunit beta: Q9312_03605.
* (S)-2-Methylbutanoyl-CoA <=> [Dihydrolipoyllysine-residue (2-methylpropanoyl)transferase] S-(2-methylbutanoyl)dihydrolipoyllysine. (S)-2-Methylbutanoyl-CoA + Enzyme N6-(dihydrolipoyl)lysine <=> CoA + [Dihydrolipoyllysine-residue (2-methylpropanoyl)transferase] S-(2-methylbutanoyl)dihydrolipoyllysine (R03174, EC 2.3.1.168). Catalysed by 2-oxoisovalerate dehydrogenase E2 component (dihydrolipoyl transacylase): Q9312_03610.
* D-Fructose 1-phosphate <=> Glycerone phosphate. D-Fructose 1-phosphate <=> Glycerone phosphate + D-Glyceraldehyde (R02568, EC 4.1.2.13). Catalysed by fructose-bisphosphate aldolase, class II: fba.
* beta-D-Glucose <=> beta-D-Glucose 6-phosphate. ATP + beta-D-Glucose <=> ADP + beta-D-Glucose 6-phosphate (R01600, EC 2.7.1.2). Catalysed by glucokinase: glk.
* CTP <=> CMP. CTP + H2O <=> CMP + Diphosphate (R00515, EC 3.6.1.9, 3.6.1.-). Catalysed by nucleoside triphosphate diphosphatase: mazG; nucleoside triphosphate pyrophosphatase: Q9312_17975.
* CMP <=> Cytosine. CMP + H2O <=> Cytosine + D-Ribose 5-phosphate (R00510, EC 3.2.2.10). Catalysed by pyrimidine/purine-5'-nucleotide nucleosidase: ppnN.
* CMP <=> Cytidine. CMP + H2O <=> Cytidine + Orthophosphate (R00511, EC 3.1.3.5). Catalysed by 5'-nucleotidase: Q9312_04295; 5'/3'-nucleotidase: surE.
* CMP <=> Cytidine. ATP + Cytidine <=> ADP + CMP (R00513, EC 2.7.1.48). Catalysed by uridine kinase: udk (Q9312_14365).
* CMP <=> Cytidine. UTP + Cytidine <=> UDP + CMP (R00516). Catalysed by uridine kinase: udk.
* CMP <=> Cytidine. GTP + Cytidine <=> GDP + CMP (R00517, EC 2.7.1.48). Catalysed by uridine kinase: udk.
* CMP <=> Cytidine. dATP + Cytidine <=> dADP + CMP (R01548). Catalysed by uridine kinase: udk.
* CMP <=> Cytidine. dGTP + Cytidine <=> dGDP + CMP (R02091). Catalysed by uridine kinase: udk.
* CMP <=> Cytidine. dCTP + Cytidine <=> dCDP + CMP (R02371). Catalysed by uridine kinase: udk.
* CMP <=> Cytidine. dUTP + Cytidine <=> dUDP + CMP (R02372). Catalysed by uridine kinase: udk.
* CDP <=> CMP. ATP + CMP <=> ADP + CDP (R00512, EC 2.7.4.25). Catalysed by CMP/dCMP kinase: cmk (Q9312_18795).
* dCTP <=> dUTP. dCTP + H2O <=> dUTP + Ammonia (R02325, EC 3.5.4.13). Catalysed by dCTP deaminase: dcd (Q9312_00860).
* dUDP <=> dUMP. ATP + dUMP <=> ADP + dUDP (R02098, EC 2.7.4.9). Catalysed by dTMP kinase: tmk.
* Glutaconyl-1-CoA <=> Crotonoyl-CoA. Glutaconyl-1-CoA <=> Crotonoyl-CoA + CO2 (R03028, EC 1.3.8.6, 7.2.4.5). Catalysed by carboxybiotin decarboxylase: Q9312_03330.
* D-Lysine <=> 6-Amino-2-oxohexanoate. D-Lysine + 2-Oxo acid <=> 6-Amino-2-oxohexanoate + D-Amino acid (R02851, EC 2.6.1.21). Catalysed by D-alanine transaminase: Q9312_15210.
* L-Serine <=> D-Serine (R00589, EC 5.1.1.10). Catalysed by amino-acid racemase: Q9312_09760.
* L-Serine <=> Dehydroalanine. L-Serine <=> Dehydroalanine + H2O (R00590, EC 4.3.1.17). Catalysed by L-serine dehydratase: Q9312_04280.
* L-Serine <=> L-Cysteine. L-Serine + Hydrogen sulfide <=> L-Cysteine + H2O (R00891, EC 4.2.1.22). Catalysed by cystathionine beta-synthase: Q9312_04690.
* L-Serine <=> 5,10-Methylenetetrahydromethanopterin. L-Serine + 5,6,7,8-Tetrahydromethanopterin <=> 5,10-Methylenetetrahydromethanopterin + Glycine + H2O (R09099, EC 2.1.2.1). Catalysed by glycine hydroxymethyltransferase: glyA.
* Chitin <=> N-Acetyl-D-glucosamine. Chitin + H2O <=> N-Acetyl-D-glucosamine + Chitin (R01206, EC 3.2.1.14). Catalysed by chitinase: Q9312_11895.
* N-Acetyl-D-glucosamine <=> N-Acetyl-alpha-D-glucosamine 1-phosphate. N-Acetyl-D-glucosamine + ATP <=> N-Acetyl-alpha-D-glucosamine 1-phosphate + ADP (R08968, EC 2.7.1.162, 2.7.1.-). Catalysed by N-acetylmuramate 1-kinase: Q9312_10815.
* Chitin <=> Chitobiose. Chitin + H2O <=> Chitobiose + Chitin (R02334, EC 3.2.1.14). Catalysed by chitinase: Q9312_11895.
* Chitobiose <=> N-Acetyl-D-glucosamine. Chitobiose + H2O <=> 2 N-Acetyl-D-glucosamine (R00022, EC 3.2.1.52). Catalysed by beta-N-acetylhexosaminidase: nagZ (Q9312_03845); hexosaminidase: Q9312_15645.
* Uroporphyrinogen I <=> Coproporphyrinogen I. Uroporphyrinogen I <=> Coproporphyrinogen I + 4 CO2 (R04972, EC 4.1.1.37). Catalysed by uroporphyrinogen decarboxylase: hemE.
* Heme <=> Heme O. Heme + H2O + trans,trans-Farnesyl diphosphate <=> Heme O + Diphosphate (R07411, EC 2.5.1.141). Catalysed by heme o synthase: cyoE (Q9312_13965).
* Heme O <=> Heme A. Heme O + H2O + 2 Acceptor <=> Heme A + 2 Reduced acceptor (R07412, EC 1.17.99.9). Catalysed by heme a synthase: Q9312_13960.
* Hydroxyproline <=> L-1-Pyrroline-3-hydroxy-5-carboxylate. Hydroxyproline + NAD+ <=> L-1-Pyrroline-3-hydroxy-5-carboxylate + NADH + H+ (R03291, EC 1.5.1.2). Catalysed by pyrroline-5-carboxylate reductase: proC.
* Hydroxyproline <=> L-1-Pyrroline-3-hydroxy-5-carboxylate. Hydroxyproline + NADP+ <=> L-1-Pyrroline-3-hydroxy-5-carboxylate + NADPH + H+ (R03293, EC 1.5.1.2). Catalysed by pyrroline-5-carboxylate reductase: proC.
* alpha-D-Ribose 1-phosphate <=> D-Ribose 5-phosphate (R01057, EC 5.4.2.2). Catalysed by phosphomannomutase / phosphoglucomutase: Q9312_14790.
* UMP <=> UTP. UTP + H2O <=> UMP + Diphosphate (R00662, EC 3.6.1.9, 3.6.1.-). Catalysed by nucleoside triphosphate diphosphatase: mazG; nucleoside triphosphate pyrophosphatase: Q9312_17975.
* UMP <=> Uridine. UMP + H2O <=> Uridine + Orthophosphate (R00963, EC 3.1.3.5). Catalysed by 5'-nucleotidase: Q9312_04295; 5'/3'-nucleotidase: surE.
* UMP <=> Uridine. UTP + Uridine <=> UDP + UMP (R00967). Catalysed by uridine kinase: udk.
* UMP <=> Uridine. GTP + Uridine <=> GDP + UMP (R00968, EC 2.7.1.48). Catalysed by uridine kinase: udk.
* UMP <=> Uridine. ITP + Uridine <=> IDP + UMP (R00970). Catalysed by uridine kinase: udk.
* UMP <=> Uridine. dGTP + Uridine <=> dGDP + UMP (R01880). Catalysed by uridine kinase: udk.
* UMP <=> Uridine. dTTP + Uridine <=> dTDP + UMP (R02097). Catalysed by uridine kinase: udk.
* UMP <=> Uridine. dCTP + Uridine <=> dCDP + UMP (R02327). Catalysed by uridine kinase: udk.
* UMP <=> Uridine. dUTP + Uridine <=> dUDP + UMP (R02332). Catalysed by uridine kinase: udk.
* UMP <=> Uracil. UMP + H2O <=> Uracil + D-Ribose 5-phosphate (R12955, EC 3.2.2.10). Catalysed by pyrimidine/purine-5'-nucleotide nucleosidase: ppnN.
* Riboflavin <=> FMN. FMN + H2O <=> Riboflavin + Orthophosphate (R00548, EC 3.1.3.102). Catalysed by FMN hydrolase / 5-amino-6-(5-phospho-D-ribitylamino)uracil phosphatase: Q9312_13030.
* Thiamin diphosphate <=> Thiamin monophosphate. Thiamin diphosphate + H2O <=> Thiamin monophosphate + Orthophosphate (R00615, EC 3.6.1.-). Catalysed by ribosome biogenesis GTPase / thiamine phosphate phosphatase: rsgA.
* Thiamin diphosphate <=> Thiamin triphosphate. Thiamin diphosphate + ADP <=> Thiamin triphosphate + AMP (R11319, EC 2.7.4.3). Catalysed by adenylate kinase: adk.
* Inositol 1-phosphate <=> myo-Inositol. Inositol 1-phosphate + H2O <=> myo-Inositol + Orthophosphate (R01185, EC 3.1.3.25). Catalysed by myo-inositol-1(or 4)-monophosphatase: Q9312_01460.
* Menaquinone <=> Menaquinol. Menaquinone + H+ + NADH <=> Menaquinol + NAD+ (R02964, EC 1.6.5.2). Catalysed by NAD(P)H dehydrogenase (quinone): wrbA (Q9312_00475).
* 2-Polyprenyl-6-methoxyphenol <=> 2-Polyprenyl-6-methoxy-1,4-benzoquinone. 2-Polyprenyl-6-methoxyphenol + Oxygen <=> 2-Polyprenyl-6-methoxy-1,4-benzoquinone + H2O (R08773, EC 1.14.13.-). Catalysed by 2-octaprenyl-6-methoxyphenol hydroxylase: ubiH.
* 2-Polyprenyl-6-methoxy-1,4-benzoquinone <=> 2-Polyprenyl-3-methyl-6-methoxy-1,4-benzoquinone. 2-Polyprenyl-6-methoxy-1,4-benzoquinone + S-Adenosyl-L-methionine <=> 2-Polyprenyl-3-methyl-6-methoxy-1,4-benzoquinone + S-Adenosyl-L-homocysteine (R08774). Catalysed by demethylmenaquinone methyltransferase / 2-methoxy-6-polyprenyl-1,4-benzoquinol methylase: ubiE.
* 2-Polyprenyl-3-methyl-6-methoxy-1,4-benzoquinone <=> 2-Polyprenyl-3-methyl-5-hydroxy-6-methoxy-1,4-benzoquinone. 2-Polyprenyl-3-methyl-6-methoxy-1,4-benzoquinone + Reduced acceptor + Oxygen <=> 2-Polyprenyl-3-methyl-5-hydroxy-6-methoxy-1,4-benzoquinone + Acceptor + H2O (R08775, EC 1.14.13.-). Catalysed by 3-demethoxyubiquinol 3-hydroxylase: coq7.
* Links Ubiquinol and Ubiquinone. 2 Ubiquinol + Oxygen + 4 H+ <=> 2 Ubiquinone + 2 H2O + 4 H+ (R11325, EC 7.1.1.7). Catalysed by cytochrome bd ubiquinol oxidase subunit I: Q9312_07605; cytochrome bd ubiquinol oxidase subunit II: cydB (Q9312_07600), cydB (Q9312_08475).
* meso-2,6-Diaminoheptanedioate <=> UDP-N-acetylmuramoyl-L-alanyl-gamma-D-glutamyl-meso-2,6-diaminopimelate. ATP + UDP-N-acetylmuramoyl-L-alanyl-D-glutamate + meso-2,6-Diaminoheptanedioate <=> ADP + Orthophosphate + UDP-N-acetylmuramoyl-L-alanyl-gamma-D-glutamyl-meso-2,6-diaminopimelate (R02788, EC 6.3.2.13). Catalysed by UDP-N-acetylmuramoyl-L-alanyl-D-glutamate--2,6-diaminopimelate ligase: Q9312_07125.
* UDP-N-acetylmuramoyl-L-alanyl-gamma-D-glutamyl-meso-2,6-diaminopimelate <=> UDP-N-acetylmuramoyl-L-alanyl-D-glutamyl-6-carboxy-L-lysyl-D-alanyl-D-alanine. ATP + UDP-N-acetylmuramoyl-L-alanyl-gamma-D-glutamyl-meso-2,6-diaminopimelate + D-Alanyl-D-alanine <=> ADP + Orthophosphate + UDP-N-acetylmuramoyl-L-alanyl-D-glutamyl-6-carboxy-L-lysyl-D-alanyl-D-alanine (R04617, EC 6.3.2.10). Catalysed by UDP-N-acetylmuramoyl-tripeptide--D-alanyl-D-alanine ligase: murF (Q9312_07120).
* UDP-N-acetylmuramoyl-L-alanyl-D-glutamyl-6-carboxy-L-lysyl-D-alanyl-D-alanine <=> Undecaprenyl-diphospho-N-acetylmuramoyl-L-alanyl-D-glutamyl-meso-2,6-diaminopimeloyl-D-alanyl-D-alanine. UDP-N-acetylmuramoyl-L-alanyl-D-glutamyl-6-carboxy-L-lysyl-D-alanyl-D-alanine + di-trans,poly-cis-Undecaprenyl phosphate <=> UMP + Undecaprenyl-diphospho-N-acetylmuramoyl-L-alanyl-D-glutamyl-meso-2,6-diaminopimeloyl-D-alanyl-D-alanine (R05630, EC 2.7.8.13). Catalysed by phospho-N-acetylmuramoyl-pentapeptide-transferase: mraY (Q9312_07115).
* Undecaprenyl-diphospho-N-acetylmuramoyl-L-alanyl-D-glutamyl-meso-2,6-diaminopimeloyl-D-alanyl-D-alanine <=> Undecaprenyl-diphospho-N-acetylmuramoyl-(N-acetylglucosamine)-L-alanyl-D-glutamyl-meso-2,6-diaminopimeloyl-D-alanyl-D-alanine. Undecaprenyl-diphospho-N-acetylmuramoyl-L-alanyl-D-glutamyl-meso-2,6-diaminopimeloyl-D-alanyl-D-alanine + UDP-N-acetyl-alpha-D-glucosamine <=> Undecaprenyl-diphospho-N-acetylmuramoyl-(N-acetylglucosamine)-L-alanyl-D-glutamyl-meso-2,6-diaminopimeloyl-D-alanyl-D-alanine + UDP (R05032, EC 2.4.1.227). Catalysed by UDP-N-acetylglucosamine--N-acetylmuramyl-(pentapeptide) pyrophosphoryl-undecaprenol N-acetylglucosamine transferase: murG (Q9312_07100).
* UDP-glucose <=> D-Glucose 1-phosphate. UDP-glucose + H2O <=> UMP + D-Glucose 1-phosphate (R00287, EC 3.6.1.9). Catalysed by nucleoside triphosphate diphosphatase: mazG.
* Cellobiose <=> D-Glucose. Cellobiose + H2O <=> 2 D-Glucose (R00306, EC 3.2.1.21). Catalysed by beta-glucosidase: Q9312_17900.
* Cellodextrin <=> Cellobiose. Cellodextrin + (n-2) H2O <=> (n-2) D-Glucose + Cellobiose (R02887, EC 3.2.1.21). Catalysed by beta-glucosidase: Q9312_17900.
* beta-D-Glucoside <=> D-Glucose. beta-D-Glucoside + H2O <=> D-Glucose + ROH (R03527, EC 3.2.1.21). Catalysed by beta-glucosidase: Q9312_17900.
* O-Succinyl-L-homoserine <=> 2-Oxobutanoate. O-Succinyl-L-homoserine + H2O <=> 2-Oxobutanoate + Succinate + Ammonia (R00999, EC 2.5.1.48). Catalysed by cystathionine gamma-synthase: metB.
* O-Succinyl-L-homoserine <=> L-Homocysteine. O-Succinyl-L-homoserine + Hydrogen sulfide <=> L-Homocysteine + Succinate (R01288, EC 2.5.1.48). Catalysed by cystathionine gamma-synthase: metB.
* (Indol-3-yl)acetamide <=> Indole-3-acetate. (Indol-3-yl)acetamide + H2O <=> Indole-3-acetate + Ammonia (R03096, EC 3.5.1.4). Catalysed by amidase: Q9312_03620, Q9312_08595.
* 3-Indoleacetonitrile <=> Indole-3-acetate. 3-Indoleacetonitrile + 2 H2O <=> Indole-3-acetate + Ammonia (R03093, EC 3.5.5.1). Catalysed by nitrilase: Q9312_11915.
* L-Formylkynurenine <=> Formylanthranilate. L-Formylkynurenine + H2O <=> Formylanthranilate + L-Alanine (R03936, EC 3.7.1.3). Catalysed by kynureninase: kynU.
* Anthranilate <=> L-Kynurenine. L-Kynurenine + H2O <=> Anthranilate + L-Alanine (R00987, EC 3.7.1.3). Catalysed by kynureninase: kynU.
* 3-Hydroxyanthranilate <=> Cinnavalininate. 2 3-Hydroxyanthranilate + 4 Oxygen <=> Cinnavalininate + 2 Superoxide + 2 Hydrogen peroxide + 2 H+ (R02670, EC 1.11.1.21). Catalysed by catalase-peroxidase: katG.
* Nicotinate D-ribonucleotide <=> Nicotinate. Nicotinate D-ribonucleotide + Diphosphate + ADP + Orthophosphate <=> Nicotinate + 5-Phospho-alpha-D-ribose 1-diphosphate + ATP + H2O + H+ (R01724, EC 6.3.4.21). Catalysed by nicotinate phosphoribosyltransferase: pncB (Q9312_11830).
* Nicotinate <=> Nicotinamide. Nicotinamide + H2O <=> Nicotinate + Ammonia (R01268, EC 3.5.1.19). Catalysed by nicotinamidase/pyrazinamidase: Q9312_11825.
* Nicotinate D-ribonucleotide <=> Deamino-NAD+. Deamino-NAD+ + H2O <=> AMP + Nicotinate D-ribonucleotide (R03004, EC 3.6.1.22, 3.6.1.9). Catalysed by NAD+ diphosphatase: nudC (Q9312_02225); nucleoside triphosphate diphosphatase: mazG.
* Nicotinate D-ribonucleotide <=> Nicotinate D-ribonucleoside. Nicotinate D-ribonucleotide + H2O <=> Nicotinate D-ribonucleoside + Orthophosphate (R03346, EC 3.1.3.5). Catalysed by 5'-nucleotidase: Q9312_04295; 5'/3'-nucleotidase: surE.
* NAD+ <=> NADP+. ATP + NAD+ <=> ADP + NADP+ (R00104, EC 2.7.1.23). Catalysed by NAD+ kinase: Q9312_14045.
* NAD+ <=> NADP+. NADPH + NAD+ <=> NADP+ + NADH (R00112, EC 1.6.1.1). Catalysed by NAD(P) transhydrogenase: sthA (Q9312_00865).
* NAD+ <=> Nicotinamide. NAD+ + Histone N6-acetyl-L-lysine + H2O <=> Nicotinamide + Histone-L-lysine + O-Acetyl-ADP-ribose + H+ (R10633, EC 2.3.1.286). Catalysed by NAD-dependent protein deacetylase/lipoamidase: Q9312_10780.
* NAD+ <=> Nicotinamide. NAD+ + Protein N6-acetyl-L-lysine + H2O <=> Nicotinamide + Protein lysine + O-Acetyl-ADP-ribose + H+ (R10634, EC 2.3.1.286). Catalysed by NAD-dependent protein deacetylase/lipoamidase: Q9312_10780.
* dGDP <=> dGTP. dGTP + Pyruvate <=> dGDP + Phosphoenolpyruvate (R01858, EC 2.7.1.40). Catalysed by pyruvate kinase: pyk.
* dGDP <=> dGMP. ATP + dGMP <=> ADP + dGDP (R02090, EC 2.7.4.8). Catalysed by guanylate kinase: gmk.
* dCDP <=> dCMP. ATP + dCMP <=> ADP + dCDP (R01665, EC 2.7.4.25). Catalysed by CMP/dCMP kinase: cmk.
* 4-Methyl-2-oxopentanoate <=> L-Leucine. L-Leucine + H2O + NAD+ <=> 4-Methyl-2-oxopentanoate + Ammonia + NADH + H+ (R01088, EC 1.4.1.9). Catalysed by leucine dehydrogenase: Q9312_03715.
* Links Enzyme N6-(lipoyl)lysine + 4-Methyl-2-oxopentanoate and [Dihydrolipoyllysine-residue (2-methylpropanoyl)transferase] S-(3-methylbutanoyl)dihydrolipoyllysine. 4-Methyl-2-oxopentanoate + Enzyme N6-(lipoyl)lysine <=> [Dihydrolipoyllysine-residue (2-methylpropanoyl)transferase] S-(3-methylbutanoyl)dihydrolipoyllysine + CO2 (R01702, EC 1.2.4.4). Catalysed by 2-oxoisovalerate dehydrogenase E1 component subunit alpha: pdhA; 2-oxoisovalerate dehydrogenase E1 component subunit beta: Q9312_03605.
* L-Alanine <=> Pyruvate. L-Alanine + NAD+ + H2O <=> Pyruvate + Ammonia + NADH + H+ (R00396, EC 1.4.1.1). Catalysed by alanine dehydrogenase: ald (Q9312_04065).
* L-Alanine <=> D-Alanine (R00401, EC 5.1.1.1). Catalysed by alanine racemase: alr (Q9312_07320).
* 4-Guanidinobutanamide <=> 4-Guanidinobutanoate. 4-Guanidinobutanamide + H2O <=> 4-Guanidinobutanoate + Ammonia (R03180, EC 3.5.1.4). Catalysed by amidase: Q9312_03620, Q9312_08595.
* L-Arginine <=> D-Arginine (R00567, EC 5.1.1.10). Catalysed by amino-acid racemase: Q9312_09760.
* D-Arginine <=> 5-Guanidino-2-oxopentanoate. D-Arginine + 2-Oxo acid <=> 5-Guanidino-2-oxopentanoate + D-Amino acid (R02924, EC 2.6.1.21). Catalysed by D-alanine transaminase: Q9312_15210.
* Indole <=> L-Tryptophan. L-Serine + Indole <=> L-Tryptophan + H2O (R00674, EC 4.2.1.20). Catalysed by tryptophan synthase alpha chain: trpA; tryptophan synthase beta chain: trpB.
* Pyridoxal phosphate <=> Pyridoxamine phosphate. Pyridoxamine phosphate + H2O + Oxygen <=> Pyridoxal phosphate + Ammonia + Hydrogen peroxide (R00277, EC 1.4.3.5). Catalysed by pyridoxamine 5'-phosphate oxidase: pdxH.
* O-Phospho-L-serine <=> L-Cysteine. O-Phospho-L-serine + Hydrogen sulfide <=> L-Cysteine + Orthophosphate (R07274, EC 2.5.1.47). Catalysed by cysteine synthase: cysK.
* dTTP <=> dTMP. dTTP + H2O <=> dTMP + Diphosphate (R11323, EC 3.6.1.9, 3.6.1.-). Catalysed by nucleoside triphosphate diphosphatase: mazG; nucleoside triphosphate pyrophosphatase: Q9312_17975.
* dTMP <=> Thymine. dTMP + H2O <=> Thymine + 2-Deoxy-D-ribose 1-phosphate (R12956, EC 3.2.2.10). Catalysed by pyrimidine/purine-5'-nucleotide nucleosidase: ppnN.
* Thymidine <=> dTMP. dTMP + H2O <=> Thymidine + Orthophosphate (R01569, EC 3.1.3.5, 3.1.3.89). Catalysed by 5'-nucleotidase: Q9312_04295; 5'/3'-nucleotidase: surE; 5'-deoxynucleotidase: yfbR.
* 7,8-Diaminononanoate <=> 8-Amino-7-(carboxyamino)nonanoate. 7,8-Diaminononanoate + CO2 <=> 8-Amino-7-(carboxyamino)nonanoate (R12933, EC 6.3.3.3). Catalysed by dethiobiotin synthetase: bioD.
* 3-Hydroxypimeloyl-CoA <=> 3-Oxopimeloyl-CoA. 3-Hydroxypimeloyl-CoA + NAD+ <=> 3-Oxopimeloyl-CoA + NADH + H+ (R05305, EC 1.1.1.35). Catalysed by 3-hydroxyacyl-CoA dehydrogenase / enoyl-CoA hydratase / 3-hydroxybutyryl-CoA epimerase: fadJ; 3-hydroxyacyl-CoA dehydrogenase / enoyl-CoA hydratase / 3-hydroxybutyryl-CoA epimerase / enoyl-CoA isomerase: fadB.
* 3-Oxopimeloyl-CoA <=> Glutaryl-CoA. 3-Oxopimeloyl-CoA + CoA <=> Glutaryl-CoA + Acetyl-CoA (R05586, EC 2.3.1.16). Catalysed by acetyl-CoA acyltransferase: fadI, fadA.
* Biotin <=> Biotinyl-5'-AMP. ATP + Biotin <=> Diphosphate + Biotinyl-5'-AMP (R01074, EC 6.3.4.15). Catalysed by BirA family transcriptional regulator, biotin operon repressor / biotin---[acetyl-CoA-carboxylase] ligase: birA (Q9312_09390).
* Biotinyl-5'-AMP <=> Holo-[carboxylase]. Biotinyl-5'-AMP + Apo-[carboxylase] <=> AMP + Holo-[carboxylase] (R05145, EC 6.3.4.15). Catalysed by BirA family transcriptional regulator, biotin operon repressor / biotin---[acetyl-CoA-carboxylase] ligase: birA.
* HCO3- <=> CO2. HCO3- + H+ <=> CO2 + H2O (R10092, EC 4.2.1.1). Catalysed by carbonic anhydrase: can (Q9312_10100).
* Starch <=> Dextrin. Starch <=> Dextrin + Maltose (R02112, EC 3.2.1.1). Catalysed by alpha-amylase: Q9312_13195.
* Maltodextrin <=> Maltose. Maltodextrin + H2O <=> Maltose (R11262, EC 3.2.1.1). Catalysed by alpha-amylase: Q9312_13195.
* Maltose <=> D-Glucose. Amylose + n D-Glucose <=> n Maltose (R05196, EC 2.4.1.25). Catalysed by 4-alpha-glucanotransferase: malQ.
* S-Adenosyl-L-homocysteine <=> S-Inosyl-L-homocysteine. S-Adenosyl-L-homocysteine + H2O <=> S-Inosyl-L-homocysteine + Ammonia (R00193, EC 3.5.4.28). Catalysed by 5-methylthioadenosine/S-adenosylhomocysteine deaminase: Q9312_18650.
* Tetrahydrobiopterin <=> 4a-Hydroxytetrahydrobiopterin. L-Phenylalanine + Tetrahydrobiopterin + Oxygen <=> L-Tyrosine + 4a-Hydroxytetrahydrobiopterin (R07211, EC 1.14.16.1). Catalysed by phenylalanine-4-hydroxylase: phhA.
* 4a-Hydroxytetrahydrobiopterin <=> Dihydrobiopterin. 4a-Hydroxytetrahydrobiopterin <=> Dihydrobiopterin + H2O (R04734, EC 4.2.1.96). Catalysed by 4a-hydroxytetrahydrobiopterin dehydratase: Q9312_08780.
* Tetrahydrobiopterin <=> 7,8-Dihydrobiopterin. Tetrahydrobiopterin + NADP+ <=> 7,8-Dihydrobiopterin + NADPH + H+ (R11765, EC 1.5.1.3). Catalysed by dihydrofolate reductase: folA.
* Naringenin <=> Naringenin 7-O-beta-D-glucoside. Naringenin 7-O-beta-D-glucoside + H2O <=> Naringenin + beta-D-Glucose (R13081, EC 3.2.1.21). Catalysed by beta-glucosidase: Q9312_17900.
* (S)-4-Hydroxymandelonitrile <=> Dhurrin. Dhurrin + H2O <=> (S)-4-Hydroxymandelonitrile + beta-D-Glucose (R10035, EC 3.2.1.21). Catalysed by beta-glucosidase: Q9312_17900.
* Reduced FMN <=> Dimethylbenzimidazole. Reduced FMN + Oxygen <=> Dimethylbenzimidazole + D-Erythrose 4-phosphate + H2O (R09083, EC 1.13.11.79). Catalysed by 5,6-dimethylbenzimidazole synthase: bluB (Q9312_17550).

Name of this pathway: Metabolic pathways - Pleionea litopenaei
KEGG pathway plei01100
